Recon205_20150128 (opencobra/cobratoolbox): Propanoate metabolism
Organism: Homo sapiens
13 reactions and 22 genes.

reaction | equation | compartment | EC | gene rule | PMID
2-Hydroxybutyrate:NAD+ oxidoreductase | 2-Hydroxybutyrate + NAD+ <=> H+ + 2-Oxobutanoate + NADH | cytosol | 1.1.1.27 | (LDHAL6B) or (LDHC) or (UEVLD) or (LDHB and LDHA) or (LDHA) or (LDHAL6A) or (LDHB) or (LDHC) | -
3-hydroxypropionate dehydrogenase | NAD+ + 3-hydroxypropionate <=> H+ + NADH + 3-oxopropanoate | cytosol | 1.1.1.59 | - | -
Acetoacetyl-CoA:acetate CoA-transferase | ATP + CoA + acetoacetate => Acetoacetyl-CoA + AMP + Diphosphate | cytosol | 6.2.1.16 | AACS | 12623130
acetate-CoA ligase (ADP-forming) | ATP + CoA + propionate => ADP + phosphate + Propanoyl-CoA | cytosol | 6.2.1.13 | (ACSS2) or (ACSS2) | 10843999
2-methylcitrate synthase | H2O + Propanoyl-CoA + Oxaloacetate => H+ + 2-methylcitrate(3-) + CoA | cytosol | 2.3.3.5 | - | 426765, 4507604
acetate-CoA ligase (AMP-forming) | CoA + ATP + propionate => Propanoyl-CoA + AMP + Diphosphate | mitochondrion | 6.2.1.17 | (ACSS1) or (ACSS3) | 11150295
Propanoyl-CoA:FAD 2,3-oxidoreductase, mitochondrial | Propanoyl-CoA + FAD => FADH2 + acryloyl-CoA(4-) | mitochondrion | 1.3.99.3 | (ACAD10) or (ACAD8) or (ACADSB) or (ACADS) or (ACAD11) or (ACADM) or (ACAD9) | 12359132, 12359260, 15560374, 2565344, 3035565, 7698750, 8276399
EC:1.2.7.2 | CoA + NAD+ + 2-Oxobutanoate <=> CO2 + NADH + Propanoyl-CoA | mitochondrion | 1.2.7.2 | BCKDHA and BCKDHB and DLD and DBT | 2649080, 283398, 3718468, 9381974
acetyl-CoA synthase (propionate) | ATP + CoA + propionate => AMP + Diphosphate + Propanoyl-CoA | cytosol | 6.2.1.16 | (ACSS2) or (AACS) or (ACSS2) | 10843999, 12623130
Acetoacetate decarboxylation (irreversible), mitochondrial | H+ + acetoacetate => CO2 + Acetone | mitochondrion | 4.1.1.4 | - | -
2-methylisocitrate dehydratase | H2O + (Z)-but-2-ene-1,2,3-tricarboxylate <=> (2S,3R)-3-hydroxybutane-1,2,3-tricarboxylate | cytosol | 4.2.1.99 | - | 7675781, 856801
3-hydroxypropanoate:NAD+ oxidoreductase beta-Alanine metabolism / Propanoate metabolism EC:1.1.1.59 | NAD+ + 3-hydroxypropionate => H+ + NADH + 3-oxopropanoate | mitochondrion | 1.1.1.59 | - | 13672942
methylmalonate-semialdehyde dehydrogenase (malonic semialdehyde), mitochondrial | CoA + NAD+ + 3-oxopropanoate => CO2 + NADH + Acetyl-CoA | mitochondrion | 1.2.1.27 | ALDH6A1 | 10947204, 1527093, 6418146